A KEGG organism pathway
Organism: Dyella thiooxydans (Prokaryotes > Bacteria > other Gammaproteobacteria > Dyella) (part 2 of 7)
Derived from the reference map by orthology, which does not show that the pathway is active here.

[Reaction sequence 7]
1. Pyruvate <=> (S)-2-Acetolactate. (S)-2-Acetolactate + CO2 <=> 2 Pyruvate (R00226, EC 2.2.1.6). Catalysed by acetolactate synthase I/II/III large subunit: ATSB10_10130, ATSB10_31170; acetolactate synthase I/III small subunit: ATSB10_31160.
2. (S)-2-Acetolactate <=> 3-Hydroxy-3-methyl-2-oxobutanoic acid (R05071, EC 1.1.1.86). Catalysed by ketol-acid reductoisomerase: ATSB10_31180.
3. 3-Hydroxy-3-methyl-2-oxobutanoic acid => (R)-2,3-Dihydroxy-3-methylbutanoate. (R)-2,3-Dihydroxy-3-methylbutanoate + NADP+ <=> 3-Hydroxy-3-methyl-2-oxobutanoic acid + NADPH + H+ (R04440, EC 1.1.1.86). Catalysed by ketol-acid reductoisomerase: ATSB10_31180.
* Alternative to steps 2-3: (S)-2-Acetolactate => (R)-2,3-Dihydroxy-3-methylbutanoate. (R)-2,3-Dihydroxy-3-methylbutanoate + NADP+ <=> (S)-2-Acetolactate + NADPH + H+ (R04439, EC 1.1.1.86). Catalysed by ketol-acid reductoisomerase: ATSB10_31180.
4. (R)-2,3-Dihydroxy-3-methylbutanoate <=> 3-Methyl-2-oxobutanoic acid. (R)-2,3-Dihydroxy-3-methylbutanoate <=> 3-Methyl-2-oxobutanoic acid + H2O (R04441, EC 4.2.1.9). Catalysed by dihydroxy-acid dehydratase: ATSB10_31190.
5. 3-Methyl-2-oxobutanoic acid <=> L-Valine. L-Valine + 2-Oxoglutarate <=> 3-Methyl-2-oxobutanoic acid + L-Glutamate (R01214, EC 2.6.1.42). Catalysed by branched-chain amino acid aminotransferase: ATSB10_23460, ATSB10_31230.
6. New starting compound: 2-Oxobutanoate <=> (S)-2-Aceto-2-hydroxybutanoate. Pyruvate + 2-Oxobutanoate <=> (S)-2-Aceto-2-hydroxybutanoate + CO2 (R08648, EC 2.2.1.6). Catalysed by acetolactate synthase I/II/III large subunit: ATSB10_10130, ATSB10_31170; acetolactate synthase I/III small subunit: ATSB10_31160.
7. (S)-2-Aceto-2-hydroxybutanoate <=> (R)-3-Hydroxy-3-methyl-2-oxopentanoate (R05069, EC 1.1.1.86). Catalysed by ketol-acid reductoisomerase: ATSB10_31180.
8. (R)-3-Hydroxy-3-methyl-2-oxopentanoate => (R)-2,3-Dihydroxy-3-methylpentanoate. (R)-2,3-Dihydroxy-3-methylpentanoate + NADP+ <=> (R)-3-Hydroxy-3-methyl-2-oxopentanoate + NADPH + H+ (R05068, EC 1.1.1.86). Catalysed by ketol-acid reductoisomerase: ATSB10_31180.
9. (R)-2,3-Dihydroxy-3-methylpentanoate <=> (S)-3-Methyl-2-oxopentanoic acid. (R)-2,3-Dihydroxy-3-methylpentanoate <=> (S)-3-Methyl-2-oxopentanoic acid + H2O (R05070, EC 4.2.1.9). Catalysed by dihydroxy-acid dehydratase: ATSB10_31190.
10. (S)-3-Methyl-2-oxopentanoic acid <=> L-Isoleucine. L-Isoleucine + 2-Oxoglutarate <=> (S)-3-Methyl-2-oxopentanoic acid + L-Glutamate (R02199, EC 2.6.1.42). Catalysed by branched-chain amino acid aminotransferase: ATSB10_23460, ATSB10_31230.

[Reaction sequence 8]
1. alpha-D-Glucose <=> alpha-D-Glucose 6-phosphate. ATP + alpha-D-Glucose <=> ADP + alpha-D-Glucose 6-phosphate (R01786, EC 2.7.1.2). Catalysed by glucokinase: ATSB10_26070, ATSB10_31400. Alternatively: Polyphosphate + alpha-D-Glucose <=> Polyphosphate + alpha-D-Glucose 6-phosphate (R02189, EC 2.7.1.63). Catalysed by polyphosphate glucokinase: ATSB10_00740.
2. alpha-D-Glucose 6-phosphate <=> D-Fructose 6-phosphate. Reaction R13199 (ATSB10_00700), as in step 9 of reaction sequence 6.
3. D-Fructose 6-phosphate <=> D-Fructose 1,6-bisphosphate. ATP + D-Fructose 6-phosphate <=> ADP + D-Fructose 1,6-bisphosphate (R00756, EC 2.7.1.11). Catalysed by ATP-dependent phosphofructokinase / diphosphate-dependent phosphofructokinase: ATSB10_34140.
4. D-Fructose 1,6-bisphosphate <=> Glycerone phosphate + D-Glyceraldehyde 3-phosphate (R01068, EC 4.1.2.13). Catalysed by fructose-bisphosphate aldolase, class I: ATSB10_35850.
5. Glycerone phosphate <=> D-Glyceraldehyde 3-phosphate. D-Glyceraldehyde 3-phosphate <=> Glycerone phosphate (R01015, EC 5.3.1.1). Catalysed by triosephosphate isomerase (TIM): ATSB10_09090.
6. D-Glyceraldehyde 3-phosphate <=> 3-Phospho-D-glyceroyl phosphate. D-Glyceraldehyde 3-phosphate + Orthophosphate + NAD+ <=> 3-Phospho-D-glyceroyl phosphate + NADH + H+ (R01061, EC 1.2.1.12). Catalysed by glyceraldehyde 3-phosphate dehydrogenase (phosphorylating): ATSB10_35790.
7. 3-Phospho-D-glyceroyl phosphate <=> 3-Phospho-D-glycerate. ATP + 3-Phospho-D-glycerate <=> ADP + 3-Phospho-D-glyceroyl phosphate (R01512, EC 2.7.2.3). Catalysed by phosphoglycerate kinase: ATSB10_36040.
8. 3-Phospho-D-glycerate <=> 2-Phospho-D-glycerate. 2-Phospho-D-glycerate <=> 3-Phospho-D-glycerate (R01518, EC 5.4.2.11). Catalysed by 2,3-bisphosphoglycerate-dependent phosphoglycerate mutase: ATSB10_26990.
9. 2-Phospho-D-glycerate <=> Phosphoenolpyruvate. 2-Phospho-D-glycerate <=> Phosphoenolpyruvate + H2O (R00658, EC 4.2.1.11). Catalysed by enolase 1/2/3: ATSB10_07920.
10. Phosphoenolpyruvate <=> Pyruvate. ATP + Pyruvate <=> ADP + Phosphoenolpyruvate (R00200, EC 2.7.1.40). Catalysed by pyruvate kinase: ATSB10_35820.

[Reaction sequence 9]
1. L-Glutamate <=> L-Glutamyl-tRNA(Glu). tRNA(Glu) + L-Glutamate + ATP <=> L-Glutamyl-tRNA(Glu) + Diphosphate + AMP (R05578, EC 6.1.1.17). Catalysed by glutamyl-tRNA synthetase: ATSB10_03470.
2. L-Glutamyl-tRNA(Glu) <=> (S)-4-Amino-5-oxopentanoate. L-Glutamyl-tRNA(Glu) + NADPH + H+ <=> (S)-4-Amino-5-oxopentanoate + tRNA(Glu) + NADP+ (R04109, EC 1.2.1.70). Catalysed by glutamyl-tRNA reductase: ATSB10_19590.
3. (S)-4-Amino-5-oxopentanoate <=> 5-Aminolevulinate. 5-Aminolevulinate <=> (S)-4-Amino-5-oxopentanoate (R02272, EC 5.4.3.8). Catalysed by glutamate-1-semialdehyde 2,1-aminomutase: ATSB10_34260.
4. 5-Aminolevulinate <=> Porphobilinogen. 2 5-Aminolevulinate <=> Porphobilinogen + 2 H2O (R00036, EC 4.2.1.24). Catalysed by porphobilinogen synthase: ATSB10_26000.
5. Porphobilinogen <=> Hydroxymethylbilane. 4 Porphobilinogen + H2O <=> Hydroxymethylbilane + 4 Ammonia (R00084, EC 2.5.1.61). Catalysed by hydroxymethylbilane synthase: ATSB10_28710.
6. Hydroxymethylbilane <=> Uroporphyrinogen III. Hydroxymethylbilane <=> Uroporphyrinogen III + H2O (R03165, EC 4.2.1.75). Catalysed by uroporphyrinogen-III synthase: ATSB10_33600.
7. Uroporphyrinogen III <=> Coproporphyrinogen III. Uroporphyrinogen III <=> Coproporphyrinogen III + 4 CO2 (R03197, EC 4.1.1.37). Catalysed by uroporphyrinogen decarboxylase: ATSB10_37650.
8. Coproporphyrinogen III <=> Protoporphyrinogen IX. Coproporphyrinogen III + Oxygen <=> Protoporphyrinogen IX + 2 CO2 + 2 H2O (R03220, EC 1.3.3.3). Catalysed by coproporphyrinogen III oxidase: ATSB10_27010. Alternatively: Coproporphyrinogen III + 2 S-Adenosyl-L-methionine <=> Protoporphyrinogen IX + 2 CO2 + 2 L-Methionine + 2 5'-Deoxyadenosine (R06895, EC 1.3.98.3). Catalysed by oxygen-independent coproporphyrinogen III oxidase: ATSB10_27890.
9. Protoporphyrinogen IX <=> Protoporphyrin. Protoporphyrinogen IX + 3 Acceptor <=> Protoporphyrin + 3 Reduced acceptor (R12605, EC 1.3.99.-). Catalysed by protoporphyrinogen IX oxidase: ATSB10_20500.
10. Protoporphyrin <=> Heme. Protoporphyrin + Fe2+ <=> Heme + 2 H+ (R00310, EC 4.98.1.1). Catalysed by protoporphyrin/coproporphyrin ferrochelatase: ATSB10_33120.

[Reaction sequence 10]
1. 5-Phospho-alpha-D-ribose 1-diphosphate <=> 1-(5-Phospho-D-ribosyl)-ATP. 1-(5-Phospho-D-ribosyl)-ATP + Diphosphate <=> ATP + 5-Phospho-alpha-D-ribose 1-diphosphate (R01071, EC 2.4.2.17). Catalysed by ATP phosphoribosyltransferase: ATSB10_07660.
2. 1-(5-Phospho-D-ribosyl)-ATP <=> Phosphoribosyl-AMP. 1-(5-Phospho-D-ribosyl)-ATP + H2O <=> Phosphoribosyl-AMP + Diphosphate (R04035, EC 3.6.1.31). Catalysed by phosphoribosyl-AMP cyclohydrolase / phosphoribosyl-ATP pyrophosphohydrolase: ATSB10_07730.
3. Phosphoribosyl-AMP <=> 5-(5-Phospho-D-ribosylaminoformimino)-1-(5-phosphoribosyl)-imidazole-4-carboxamide. Phosphoribosyl-AMP + H2O <=> 5-(5-Phospho-D-ribosylaminoformimino)-1-(5-phosphoribosyl)-imidazole-4-carboxamide (R04037, EC 3.5.4.19). Catalysed by phosphoribosyl-AMP cyclohydrolase / phosphoribosyl-ATP pyrophosphohydrolase: ATSB10_07730.
4. 5-(5-Phospho-D-ribosylaminoformimino)-1-(5-phosphoribosyl)-imidazole-4-carboxamide <=> N-(5'-Phospho-D-1'-ribulosylformimino)-5-amino-1-(5''-phospho-D-ribosyl)-4-imidazolecarboxamide (R04640, EC 5.3.1.16). Catalysed by phosphoribosylformimino-5-aminoimidazole carboxamide ribotide isomerase: ATSB10_07710.
5. N-(5'-Phospho-D-1'-ribulosylformimino)-5-amino-1-(5''-phospho-D-ribosyl)-4-imidazolecarboxamide <=> D-erythro-1-(Imidazol-4-yl)glycerol 3-phosphate. N-(5'-Phospho-D-1'-ribulosylformimino)-5-amino-1-(5''-phospho-D-ribosyl)-4-imidazolecarboxamide + L-Glutamine <=> D-erythro-1-(Imidazol-4-yl)glycerol 3-phosphate + 1-(5'-Phosphoribosyl)-5-amino-4-imidazolecarboxamide + L-Glutamate (R04558, EC 4.3.2.10). Catalysed by imidazole glycerol-phosphate synthase subunit HisF: ATSB10_07720; imidazole glycerol-phosphate synthase subunit HisH: ATSB10_07700.
6. D-erythro-1-(Imidazol-4-yl)glycerol 3-phosphate <=> 3-(Imidazol-4-yl)-2-oxopropyl phosphate. D-erythro-1-(Imidazol-4-yl)glycerol 3-phosphate <=> 3-(Imidazol-4-yl)-2-oxopropyl phosphate + H2O (R03457, EC 4.2.1.19). Catalysed by imidazoleglycerol-phosphate dehydratase / histidinol-phosphatase: ATSB10_07690.
7. 3-(Imidazol-4-yl)-2-oxopropyl phosphate <=> L-Histidinol phosphate. L-Histidinol phosphate + 2-Oxoglutarate <=> 3-(Imidazol-4-yl)-2-oxopropyl phosphate + L-Glutamate (R03243, EC 2.6.1.9). Catalysed by histidinol-phosphate aminotransferase: ATSB10_07680.
8. L-Histidinol phosphate <=> L-Histidinol. L-Histidinol phosphate + H2O <=> L-Histidinol + Orthophosphate (R03013, EC 3.1.3.15). Catalysed by imidazoleglycerol-phosphate dehydratase / histidinol-phosphatase: ATSB10_07690; histidinol-phosphatase: ATSB10_21580.
9. L-Histidinol <=> L-Histidinal. L-Histidinol + NAD+ <=> L-Histidinal + NADH + H+ (R03012, EC 1.1.1.23). Catalysed by histidinol dehydrogenase: ATSB10_07670.
10. L-Histidinal <=> L-Histidine. L-Histidinal + H2O + NAD+ <=> L-Histidine + NADH + H+ (R01163, EC 1.1.1.23). Catalysed by histidinol dehydrogenase: ATSB10_07670.

[Reaction sequence 11]
1. L-Aspartate <=> 4-Phospho-L-aspartate. ATP + L-Aspartate <=> ADP + 4-Phospho-L-aspartate (R00480, EC 2.7.2.4). Catalysed by bifunctional diaminopimelate decarboxylase / aspartate kinase: ATSB10_38160.
2. 4-Phospho-L-aspartate <=> L-Aspartate 4-semialdehyde. L-Aspartate 4-semialdehyde + Orthophosphate + NADP+ <=> 4-Phospho-L-aspartate + NADPH + H+ (R02291, EC 1.2.1.11). Catalysed by aspartate-semialdehyde dehydrogenase: ATSB10_03330.
3. L-Aspartate 4-semialdehyde <=> (2S,4S)-4-Hydroxy-2,3,4,5-tetrahydrodipicolinate. L-Aspartate 4-semialdehyde + Pyruvate <=> (2S,4S)-4-Hydroxy-2,3,4,5-tetrahydrodipicolinate + H2O (R10147, EC 4.3.3.7). Catalysed by 4-hydroxy-tetrahydrodipicolinate synthase: ATSB10_12430.
4. (2S,4S)-4-Hydroxy-2,3,4,5-tetrahydrodipicolinate <=> 2,3,4,5-Tetrahydrodipicolinate. 2,3,4,5-Tetrahydrodipicolinate + NAD+ + H2O <=> (2S,4S)-4-Hydroxy-2,3,4,5-tetrahydrodipicolinate + NADH + H+ (R04198, EC 1.17.1.8). Catalysed by 4-hydroxy-tetrahydrodipicolinate reductase: ATSB10_11320. Alternatively: 2,3,4,5-Tetrahydrodipicolinate + NADP+ + H2O <=> (2S,4S)-4-Hydroxy-2,3,4,5-tetrahydrodipicolinate + NADPH + H+ (R04199, EC 1.17.1.8). Catalysed by 4-hydroxy-tetrahydrodipicolinate reductase: ATSB10_11320.
5. 2,3,4,5-Tetrahydrodipicolinate <=> N-Succinyl-2-L-amino-6-oxoheptanedioate. Succinyl-CoA + 2,3,4,5-Tetrahydrodipicolinate + H2O <=> CoA + N-Succinyl-2-L-amino-6-oxoheptanedioate (R04365, EC 2.3.1.117). Catalysed by 2,3,4,5-tetrahydropyridine-2,6-dicarboxylate N-succinyltransferase: ATSB10_18630.
6. N-Succinyl-2-L-amino-6-oxoheptanedioate <=> N-Succinyl-LL-2,6-diaminoheptanedioate. N-Succinyl-LL-2,6-diaminoheptanedioate + 2-Oxoglutarate <=> N-Succinyl-2-L-amino-6-oxoheptanedioate + L-Glutamate (R04475, EC 2.6.1.17). Catalysed by acetylornithine/N-succinyldiaminopimelate aminotransferase: ATSB10_34230.
7. N-Succinyl-LL-2,6-diaminoheptanedioate <=> LL-2,6-Diaminoheptanedioate. N-Succinyl-LL-2,6-diaminoheptanedioate + H2O <=> Succinate + LL-2,6-Diaminoheptanedioate (R02734, EC 3.5.1.18). Catalysed by succinyl-diaminopimelate desuccinylase: ATSB10_18600.
8. LL-2,6-Diaminoheptanedioate <=> meso-2,6-Diaminoheptanedioate (R02735, EC 5.1.1.7). Catalysed by diaminopimelate epimerase: ATSB10_29150.
9. meso-2,6-Diaminoheptanedioate <=> L-Lysine. meso-2,6-Diaminoheptanedioate <=> L-Lysine + CO2 (R00451, EC 4.1.1.20). Catalysed by bifunctional diaminopimelate decarboxylase / aspartate kinase: ATSB10_38160.

[Reaction sequence 12]
1. Malonyl-[acyl-carrier protein] <=> Malonyl-[acp] methyl ester. S-Adenosyl-L-methionine + Malonyl-[acyl-carrier protein] <=> S-Adenosyl-L-homocysteine + Malonyl-[acp] methyl ester (R09543, EC 2.1.1.197). Catalysed by malonyl-CoA O-methyltransferase: ATSB10_31040.
2. Malonyl-[acp] methyl ester <=> 3-Ketoglutaryl-[acp] methyl ester. Malonyl-[acp] methyl ester + Malonyl-[acyl-carrier protein] <=> 3-Ketoglutaryl-[acp] methyl ester + CO2 + Acyl-carrier protein (R10115, EC 2.3.1.179, 2.3.1.41). Catalysed by 3-oxoacyl-[acyl-carrier-protein] synthase I: ATSB10_15260, ATSB10_15350, ATSB10_27030, ATSB10_27990; 3-oxoacyl-[acyl-carrier-protein] synthase II: ATSB10_05650, ATSB10_15250.
3. 3-Ketoglutaryl-[acp] methyl ester <=> 3-Hydroxyglutaryl-[acp] methyl ester. 3-Ketoglutaryl-[acp] methyl ester + NADPH + H+ <=> 3-Hydroxyglutaryl-[acp] methyl ester + NADP+ (R10116, EC 1.1.1.100). Catalysed by 3-oxoacyl-[acyl-carrier protein] reductase: ATSB10_04400, ATSB10_05620, ATSB10_15370, ATSB10_16760, ATSB10_30670.
4. 3-Hydroxyglutaryl-[acp] methyl ester <=> Enoylglutaryl-[acp] methyl ester. 3-Hydroxyglutaryl-[acp] methyl ester <=> Enoylglutaryl-[acp] methyl ester + H2O (R10117, EC 4.2.1.59). Catalysed by 3-hydroxyacyl-[acyl-carrier-protein] dehydratase: ATSB10_15310, ATSB10_18770, ATSB10_27090.
5. Enoylglutaryl-[acp] methyl ester <=> Glutaryl-[acp] methyl ester. Enoylglutaryl-[acp] methyl ester + NADPH + H+ <=> Glutaryl-[acp] methyl ester + NADP+ (R10118, EC 1.3.1.10). Catalysed by enoyl-[acyl-carrier protein] reductase I: ATSB10_09510.
6. Glutaryl-[acp] methyl ester <=> 3-Ketopimeloyl-[acp] methyl ester. Glutaryl-[acp] methyl ester + Malonyl-[acyl-carrier protein] <=> 3-Ketopimeloyl-[acp] methyl ester + CO2 + Acyl-carrier protein (R10119, EC 2.3.1.179, 2.3.1.41). Catalysed by 3-oxoacyl-[acyl-carrier-protein] synthase I: ATSB10_15260, ATSB10_15350, ATSB10_27030, ATSB10_27990; 3-oxoacyl-[acyl-carrier-protein] synthase II: ATSB10_05650, ATSB10_15250.
7. 3-Ketopimeloyl-[acp] methyl ester <=> 3-Hydroxypimeloyl-[acp] methyl ester. 3-Ketopimeloyl-[acp] methyl ester + NADPH + H+ <=> 3-Hydroxypimeloyl-[acp] methyl ester + NADP+ (R10120, EC 1.1.1.100). Catalysed by 3-oxoacyl-[acyl-carrier protein] reductase: ATSB10_04400, ATSB10_05620, ATSB10_15370, ATSB10_16760, ATSB10_30670.
8. 3-Hydroxypimeloyl-[acp] methyl ester <=> Enoylpimeloyl-[acp] methyl ester. 3-Hydroxypimeloyl-[acp] methyl ester <=> Enoylpimeloyl-[acp] methyl ester + H2O (R10121, EC 4.2.1.59). Catalysed by 3-hydroxyacyl-[acyl-carrier-protein] dehydratase: ATSB10_15310, ATSB10_18770, ATSB10_27090.
9. Enoylpimeloyl-[acp] methyl ester <=> Pimeloyl-[acyl-carrier protein] methyl ester. Enoylpimeloyl-[acp] methyl ester + NADPH + H+ <=> Pimeloyl-[acyl-carrier protein] methyl ester + NADP+ (R10122, EC 1.3.1.10). Catalysed by enoyl-[acyl-carrier protein] reductase I: ATSB10_09510.
10. Pimeloyl-[acyl-carrier protein] methyl ester <=> Pimeloyl-[acyl-carrier protein]. Pimeloyl-[acyl-carrier protein] methyl ester + H2O <=> Pimeloyl-[acyl-carrier protein] + Methanol (R09725, EC 3.1.1.85). Catalysed by pimeloyl-[acyl-carrier protein] methyl ester esterase: ATSB10_31050.

[Reaction sequence 13]
1. GTP <=> 2,5-Diamino-6-(5-phospho-D-ribosylamino)pyrimidin-4(3H)-one. GTP + 4 H2O <=> Formate + 2,5-Diamino-6-(5-phospho-D-ribosylamino)pyrimidin-4(3H)-one + 2 Orthophosphate (R00425, EC 3.5.4.25). Catalysed by 3,4-dihydroxy 2-butanone 4-phosphate synthase / GTP cyclohydrolase II: ATSB10_21880.
2. 2,5-Diamino-6-(5-phospho-D-ribosylamino)pyrimidin-4(3H)-one <=> 5-Amino-6-(5'-phosphoribosylamino)uracil. 2,5-Diamino-6-(5-phospho-D-ribosylamino)pyrimidin-4(3H)-one + H2O <=> 5-Amino-6-(5'-phosphoribosylamino)uracil + Ammonia (R03459, EC 3.5.4.26). Catalysed by diaminohydroxyphosphoribosylaminopyrimidine deaminase / 5-amino-6-(5-phosphoribosylamino)uracil reductase: ATSB10_21930.
3. 5-Amino-6-(5'-phosphoribosylamino)uracil <=> 5-Amino-6-(5'-phospho-D-ribitylamino)uracil. 5-Amino-6-(5'-phospho-D-ribitylamino)uracil + NADP+ <=> 5-Amino-6-(5'-phosphoribosylamino)uracil + NADPH + H+ (R03458, EC 1.1.1.193). Catalysed by diaminohydroxyphosphoribosylaminopyrimidine deaminase / 5-amino-6-(5-phosphoribosylamino)uracil reductase: ATSB10_21930.
4. 5-Amino-6-(5'-phospho-D-ribitylamino)uracil <=> 5-Amino-6-(1-D-ribitylamino)uracil. 5-Amino-6-(5'-phospho-D-ribitylamino)uracil + H2O <=> 5-Amino-6-(1-D-ribitylamino)uracil + Orthophosphate (R07280, EC 3.1.3.104). Catalysed by FMN hydrolase / 5-amino-6-(5-phospho-D-ribitylamino)uracil phosphatase: ATSB10_34500.
5. New starting compound: D-Ribulose 5-phosphate <=> L-3,4-Dihydroxybutan-2-one 4-phosphate. D-Ribulose 5-phosphate <=> L-3,4-Dihydroxybutan-2-one 4-phosphate + Formate (R07281, EC 4.1.99.12). Catalysed by 3,4-dihydroxy 2-butanone 4-phosphate synthase / GTP cyclohydrolase II: ATSB10_21880.
6. 5-Amino-6-(1-D-ribitylamino)uracil + L-3,4-Dihydroxybutan-2-one 4-phosphate <=> 6,7-Dimethyl-8-(D-ribityl)lumazine. 5-Amino-6-(1-D-ribitylamino)uracil + L-3,4-Dihydroxybutan-2-one 4-phosphate <=> 6,7-Dimethyl-8-(D-ribityl)lumazine + 2 H2O + Orthophosphate (R04457, EC 2.5.1.78). Catalysed by 6,7-dimethyl-8-ribityllumazine synthase: ATSB10_21860.
7. 6,7-Dimethyl-8-(D-ribityl)lumazine <=> Riboflavin. 2 6,7-Dimethyl-8-(D-ribityl)lumazine <=> Riboflavin + 5-Amino-6-(1-D-ribitylamino)uracil (R00066, EC 2.5.1.9). Catalysed by riboflavin synthase: ATSB10_21890.
8. Riboflavin <=> FMN. ATP + Riboflavin <=> ADP + FMN (R00549, EC 2.7.1.26). Catalysed by riboflavin kinase / FMN adenylyltransferase: ATSB10_12080.
9. FMN <=> FAD. ATP + FMN <=> Diphosphate + FAD (R00161, EC 2.7.7.2). Catalysed by riboflavin kinase / FMN adenylyltransferase: ATSB10_12080.

[Reaction sequence 14 (genes listed for only part of it)]
1. L-Methionine <=> S-Adenosyl-L-methionine. Orthophosphate + Diphosphate + S-Adenosyl-L-methionine <=> ATP + L-Methionine + H2O (R00177, EC 2.5.1.6). Catalysed by S-adenosylmethionine synthetase: ATSB10_23110.
2. S-Adenosyl-L-methionine <=> S-Adenosylmethioninamine. S-Adenosyl-L-methionine + H+ <=> S-Adenosylmethioninamine + CO2 (R00178, EC 4.1.1.50). Catalysed by S-adenosylmethionine decarboxylase: ATSB10_24360.
3. S-Adenosylmethioninamine <=> 5'-Methylthioadenosine. S-Adenosylmethioninamine + Putrescine <=> 5'-Methylthioadenosine + Spermidine (R01920, EC 2.5.1.16). Catalysed by spermidine synthase: ATSB10_30570.
4. 5'-Methylthioadenosine <=> 5-Methylthio-D-ribose. Reaction R01401. No gene is listed for this step.
5. 5-Methylthio-D-ribose <=> S-Methyl-5-thio-D-ribose 1-phosphate. Reaction R04143. No gene is listed for this step.
* Alternative to steps 4-5: 5'-Methylthioadenosine <=> S-Methyl-5-thio-D-ribose 1-phosphate. 5'-Methylthioadenosine + Orthophosphate <=> Adenine + S-Methyl-5-thio-D-ribose 1-phosphate (R01402, EC 2.4.2.28). Catalysed by purine-nucleoside/S-methyl-5'-thioadenosine phosphorylase / adenosine deaminase: ATSB10_22360.
6. S-Methyl-5-thio-D-ribose 1-phosphate <=> S-Methyl-5-thio-D-ribulose 1-phosphate (R04420, EC 5.3.1.23). Catalysed by methylthioribose-1-phosphate isomerase: ATSB10_05980.
7. S-Methyl-5-thio-D-ribulose 1-phosphate <=> 2,3-Diketo-5-methylthiopentyl-1-phosphate. S-Methyl-5-thio-D-ribulose 1-phosphate <=> 2,3-Diketo-5-methylthiopentyl-1-phosphate + H2O (R07392, EC 4.2.1.109). Catalysed by methylthioribulose-1-phosphate dehydratase: ATSB10_07770.
8. 2,3-Diketo-5-methylthiopentyl-1-phosphate <=> 2-Hydroxy-3-keto-5-methylthiopentenyl-1-phosphate. Reaction R07393. No gene is listed for this step.
9. 2-Hydroxy-3-keto-5-methylthiopentenyl-1-phosphate <=> 1,2-Dihydroxy-5-(methylthio)pent-1-en-3-one. Reaction R07394. No gene is listed for this step.
* Alternative to steps 8-9: 2,3-Diketo-5-methylthiopentyl-1-phosphate <=> 1,2-Dihydroxy-5-(methylthio)pent-1-en-3-one. 2,3-Diketo-5-methylthiopentyl-1-phosphate + H2O <=> 1,2-Dihydroxy-5-(methylthio)pent-1-en-3-one + Orthophosphate (R07395, EC 3.1.3.77). Catalysed by enolase-phosphatase E1: ATSB10_07750.
10. 1,2-Dihydroxy-5-(methylthio)pent-1-en-3-one <=> 4-Methylthio-2-oxobutanoic acid. 1,2-Dihydroxy-5-(methylthio)pent-1-en-3-one + Oxygen <=> 4-Methylthio-2-oxobutanoic acid + Formate (R07364, EC 1.13.11.54). Catalysed by 1,2-dihydroxy-3-keto-5-methylthiopentene dioxygenase: ATSB10_07760.
11. 4-Methylthio-2-oxobutanoic acid <=> L-Methionine. 4-Methylthio-2-oxobutanoic acid + L-Glutamate <=> L-Methionine + 2-Oxoglutarate (R07396, EC 2.6.1.57). Catalysed by aromatic-amino-acid transaminase: ATSB10_26560.

[Reaction sequence 15]
1. L-Leucine <=> 4-Methyl-2-oxopentanoate. L-Leucine + 2-Oxoglutarate <=> 4-Methyl-2-oxopentanoate + L-Glutamate (R01090, EC 2.6.1.42). Catalysed by branched-chain amino acid aminotransferase: ATSB10_23460, ATSB10_31230.
2. 4-Methyl-2-oxopentanoate + Enzyme N6-(lipoyl)lysine => [Dihydrolipoyllysine-residue (2-methylpropanoyl)transferase] S-(3-methylbutanoyl)dihydrolipoyllysine. 4-Methyl-2-oxopentanoate + Thiamin diphosphate <=> 3-Methyl-1-hydroxybutyl-ThPP + CO2 (R07601, EC 1.2.4.4). Catalysed by 2-oxoisovalerate dehydrogenase E1 component subunit alpha: ATSB10_35680; 2-oxoisovalerate dehydrogenase E1 component subunit beta: ATSB10_35670; 2-oxoisovalerate dehydrogenase E1 component: ATSB10_06750. Then: 3-Methyl-1-hydroxybutyl-ThPP + Enzyme N6-(lipoyl)lysine <=> [Dihydrolipoyllysine-residue (2-methylpropanoyl)transferase] S-(3-methylbutanoyl)dihydrolipoyllysine + Thiamin diphosphate (R07602, EC 1.2.4.4). Catalysed by 2-oxoisovalerate dehydrogenase E1 component subunit alpha: ATSB10_35680; 2-oxoisovalerate dehydrogenase E1 component subunit beta: ATSB10_35670; 2-oxoisovalerate dehydrogenase E1 component: ATSB10_06750.
3. [Dihydrolipoyllysine-residue (2-methylpropanoyl)transferase] S-(3-methylbutanoyl)dihydrolipoyllysine <=> 3-Methylbutanoyl-CoA + Enzyme N6-(dihydrolipoyl)lysine. 3-Methylbutanoyl-CoA + Enzyme N6-(dihydrolipoyl)lysine <=> CoA + [Dihydrolipoyllysine-residue (2-methylpropanoyl)transferase] S-(3-methylbutanoyl)dihydrolipoyllysine (R04097, EC 2.3.1.168). Catalysed by 2-oxoisovalerate dehydrogenase E2 component (dihydrolipoyl transacylase): ATSB10_35660.
4. Enzyme N6-(dihydrolipoyl)lysine <=> Enzyme N6-(lipoyl)lysine. Reaction R07618 (ATSB10_06070, ATSB10_24740), as in step 6 of reaction sequence 4.
5. From the product of step 3: 3-Methylbutanoyl-CoA <=> 3-Methylcrotonyl-CoA. 3-Methylbutanoyl-CoA + FAD <=> 3-Methylcrotonyl-CoA + FADH2 (R04095, EC 1.3.8.4, 1.3.8.7). Catalysed by acyl-CoA dehydrogenase: ATSB10_13660; isovaleryl-CoA dehydrogenase: ATSB10_15400.
6. 3-Methylcrotonyl-CoA <=> 3-Methylglutaconyl-CoA. ATP + 3-Methylcrotonyl-CoA + HCO3- <=> ADP + Orthophosphate + 3-Methylglutaconyl-CoA (R04138, EC 6.4.1.4). Catalysed by 3-methylcrotonyl-CoA carboxylase alpha subunit: ATSB10_15770; 3-methylcrotonyl-CoA carboxylase beta subunit: ATSB10_15660.
7. 3-Methylglutaconyl-CoA <=> (S)-3-Hydroxy-3-methylglutaryl-CoA. (S)-3-Hydroxy-3-methylglutaryl-CoA <=> 3-Methylglutaconyl-CoA + H2O (R02085, EC 4.2.1.18). Catalysed by methylglutaconyl-CoA hydratase: ATSB10_15750.
8. (S)-3-Hydroxy-3-methylglutaryl-CoA <=> Acetoacetate. (S)-3-Hydroxy-3-methylglutaryl-CoA <=> Acetyl-CoA + Acetoacetate (R01360, EC 4.1.3.4). Catalysed by hydroxymethylglutaryl-CoA lyase: ATSB10_15800.

[Reaction sequence 16]
1. Oxaloacetate <=> Phosphoenolpyruvate. GTP + Oxaloacetate <=> GDP + Phosphoenolpyruvate + CO2 (R00431, EC 4.1.1.32). Catalysed by phosphoenolpyruvate carboxykinase (GTP): ATSB10_36540. Alternatively: ITP + Oxaloacetate <=> IDP + Phosphoenolpyruvate + CO2 (R00726, EC 4.1.1.32). Catalysed by phosphoenolpyruvate carboxykinase (GTP): ATSB10_36540.
2. Phosphoenolpyruvate <=> 2-Phospho-D-glycerate. Reaction R00658 (ATSB10_07920), as in step 9 of reaction sequence 8.
3. 2-Phospho-D-glycerate <=> 3-Phospho-D-glycerate. Reaction R01518 (ATSB10_26990), as in step 8 of reaction sequence 8.
4. 3-Phospho-D-glycerate <=> 3-Phospho-D-glyceroyl phosphate. Reaction R01512 (ATSB10_36040), as in step 7 of reaction sequence 8.
5. 3-Phospho-D-glyceroyl phosphate <=> D-Glyceraldehyde 3-phosphate. Reaction R01061 (ATSB10_35790), as in step 6 of reaction sequence 8.
6. D-Glyceraldehyde 3-phosphate <=> Glycerone phosphate. Reaction R01015 (ATSB10_09090), as in step 5 of reaction sequence 8.
7. Glycerone phosphate + D-Glyceraldehyde 3-phosphate <=> D-Fructose 1,6-bisphosphate. Reaction R01068 (ATSB10_35850), as in step 4 of reaction sequence 8.
8. D-Fructose 1,6-bisphosphate <=> D-Fructose 6-phosphate. D-Fructose 1,6-bisphosphate + H2O <=> D-Fructose 6-phosphate + Orthophosphate (R00762, EC 3.1.3.11). Catalysed by fructose-1,6-bisphosphatase I: ATSB10_29570.

[Reaction sequence 17]
1. Oxaloacetate + Propanoyl-CoA <=> 2-Methylcitrate. 2-Methylcitrate + CoA <=> Propanoyl-CoA + Oxaloacetate + H2O (R00931, EC 2.3.3.5). Catalysed by 2-methylcitrate synthase: ATSB10_02180.
2. 2-Methylcitrate <=> 2-Methyl-trans-aconitate. 2-Methylcitrate <=> 2-Methyl-trans-aconitate + H2O (R11263, EC 4.2.1.117). Catalysed by 2-methylcitrate dehydratase (2-methyl-trans-aconitate forming): ATSB10_02270.
3. 2-Methyl-trans-aconitate <=> (Z)-But-2-ene-1,2,3-tricarboxylate (R11264, EC 5.3.3.-). Catalysed by 2-methylaconitate isomerase: ATSB10_02290.
* Alternative to steps 2-3: 2-Methylcitrate <=> (Z)-But-2-ene-1,2,3-tricarboxylate. 2-Methylcitrate <=> (Z)-But-2-ene-1,2,3-tricarboxylate + H2O (R04424, EC 4.2.1.79). Catalysed by 2-methylcitrate dehydratase: ATSB10_02300.
4. (Z)-But-2-ene-1,2,3-tricarboxylate <=> (2S,3R)-3-Hydroxybutane-1,2,3-tricarboxylate. (2S,3R)-3-Hydroxybutane-1,2,3-tricarboxylate <=> (Z)-But-2-ene-1,2,3-tricarboxylate + H2O (R04425, EC 4.2.1.99). Catalysed by aconitate hydratase 2 / 2-methylisocitrate dehydratase: ATSB10_06510; aconitate hydratase A / 2-methylisocitrate dehydratase: ATSB10_06490.
5. (2S,3R)-3-Hydroxybutane-1,2,3-tricarboxylate <=> Succinate. (2S,3R)-3-Hydroxybutane-1,2,3-tricarboxylate <=> Pyruvate + Succinate (R00409, EC 4.1.3.30). Catalysed by isocitrate/methylisocitrate lyase: ATSB10_26930; methylisocitrate lyase: ATSB10_02170.
6. Succinate <=> Fumarate. Reaction R02164 (ATSB10_07540, ATSB10_07550, ATSB10_07520, ATSB10_07530), as in step 8 of reaction sequence 4.
7. Fumarate <=> (S)-Malate. Reaction R01082 (ATSB10_38140, ATSB10_06280), as in step 9 of reaction sequence 4.
8. (S)-Malate <=> Oxaloacetate. Reaction R00342 (ATSB10_02090), as in step 10 of reaction sequence 4.

[Reaction sequence 18]
1. ADP <=> dADP. dADP + Thioredoxin disulfide + H2O <=> Thioredoxin + ADP (R02017, EC 1.17.4.1). Catalysed by ribonucleoside-diphosphate reductase alpha chain: ATSB10_32160, ATSB10_34540; ribonucleoside-diphosphate reductase beta chain: ATSB10_32140.
2. dADP <=> dATP. ATP + dADP <=> ADP + dATP (R01137, EC 2.7.4.6). Catalysed by nucleoside-diphosphate kinase: ATSB10_10890.
3. New starting compound: GDP <=> dGDP. dGDP + Thioredoxin disulfide + H2O <=> GDP + Thioredoxin (R02019, EC 1.17.4.1). Catalysed by ribonucleoside-diphosphate reductase alpha chain: ATSB10_32160, ATSB10_34540; ribonucleoside-diphosphate reductase beta chain: ATSB10_32140.
4. dGDP <=> dGTP. ATP + dGDP <=> ADP + dGTP (R01857, EC 2.7.4.6). Catalysed by nucleoside-diphosphate kinase: ATSB10_10890.
5. New starting compound: CDP <=> dCDP. dCDP + Thioredoxin disulfide + H2O <=> Thioredoxin + CDP (R02024, EC 1.17.4.1). Catalysed by ribonucleoside-diphosphate reductase alpha chain: ATSB10_32160, ATSB10_34540; ribonucleoside-diphosphate reductase beta chain: ATSB10_32140.
6. dCDP <=> dCTP. ATP + dCDP <=> ADP + dCTP (R02326, EC 2.7.4.6). Catalysed by nucleoside-diphosphate kinase: ATSB10_10890.
7. New starting compound: UDP <=> dUDP. dUDP + Thioredoxin disulfide + H2O <=> Thioredoxin + UDP (R02018, EC 1.17.4.1). Catalysed by ribonucleoside-diphosphate reductase alpha chain: ATSB10_32160, ATSB10_34540; ribonucleoside-diphosphate reductase beta chain: ATSB10_32140.
8. dUDP <=> dUTP. ATP + dUDP <=> ADP + dUTP (R02331, EC 2.7.4.6). Catalysed by nucleoside-diphosphate kinase: ATSB10_10890.

[Reaction sequence 19]
1. L-Glutamyl-tRNA(Glu) <=> (S)-4-Amino-5-oxopentanoate. Reaction R04109 (ATSB10_19590), as in step 2 of reaction sequence 9.
2. (S)-4-Amino-5-oxopentanoate <=> 5-Aminolevulinate. Reaction R02272 (ATSB10_34260), as in step 3 of reaction sequence 9.
3. 5-Aminolevulinate <=> Porphobilinogen. Reaction R00036 (ATSB10_26000), as in step 4 of reaction sequence 9.
4. Porphobilinogen <=> Hydroxymethylbilane. Reaction R00084 (ATSB10_28710), as in step 5 of reaction sequence 9.
5. Hydroxymethylbilane <=> Uroporphyrinogen III. Reaction R03165 (ATSB10_33600), as in step 6 of reaction sequence 9.
6. Uroporphyrinogen III <=> Precorrin 2. 2 S-Adenosyl-L-methionine + Uroporphyrinogen III <=> 2 S-Adenosyl-L-homocysteine + Precorrin 2 (R03194, EC 2.1.1.107). Catalysed by uroporphyrin-III C-methyltransferase / precorrin-2 dehydrogenase / sirohydrochlorin ferrochelatase: ATSB10_06160; uroporphyrin-III C-methyltransferase: ATSB10_33610.
7. Precorrin 2 <=> Sirohydrochlorin. Precorrin 2 + NAD+ <=> Sirohydrochlorin + NADH + H+ (R03947, EC 1.3.1.76). Catalysed by uroporphyrin-III C-methyltransferase / precorrin-2 dehydrogenase / sirohydrochlorin ferrochelatase: ATSB10_06160.
8. Sirohydrochlorin <=> Siroheme. Siroheme + 2 H+ <=> Fe2+ + Sirohydrochlorin (R02864, EC 4.99.1.4). Catalysed by uroporphyrin-III C-methyltransferase / precorrin-2 dehydrogenase / sirohydrochlorin ferrochelatase: ATSB10_06160.

[Reaction sequence 20]
1. L-Glutamate <=> N-Acetyl-L-glutamate. Acetyl-CoA + L-Glutamate <=> CoA + N-Acetyl-L-glutamate (R00259, EC 2.3.1.1). Catalysed by bifunctional N-acetylglutamate synthase/kinase: ATSB10_16330.
2. N-Acetyl-L-glutamate <=> N-Acetyl-L-glutamate 5-phosphate. ATP + N-Acetyl-L-glutamate <=> ADP + N-Acetyl-L-glutamate 5-phosphate (R02649, EC 2.7.2.8). Catalysed by bifunctional N-acetylglutamate synthase/kinase: ATSB10_16330.
3. N-Acetyl-L-glutamate 5-phosphate <=> N-Acetyl-L-glutamate 5-semialdehyde. N-Acetyl-L-glutamate 5-semialdehyde + Orthophosphate + NADP+ <=> N-Acetyl-L-glutamate 5-phosphate + NADPH + H+ (R03443, EC 1.2.1.38). Catalysed by N-acetyl-gamma-glutamyl-phosphate reductase: ATSB10_16320.
4. N-Acetyl-L-glutamate 5-semialdehyde <=> N-Acetylornithine. N-Acetylornithine + 2-Oxoglutarate <=> N-Acetyl-L-glutamate 5-semialdehyde + L-Glutamate (R02283, EC 2.6.1.11). Catalysed by acetylornithine/N-succinyldiaminopimelate aminotransferase: ATSB10_34230.
5. N-Acetylornithine + Carbamoyl phosphate <=> N-Acetyl-L-citrulline. Carbamoyl phosphate + N-Acetylornithine <=> Orthophosphate + N-Acetyl-L-citrulline (R07245, EC 2.1.3.9). Catalysed by N-acetylornithine carbamoyltransferase: ATSB10_16390.
6. N-Acetyl-L-citrulline <=> L-Citrulline. N-Acetyl-L-citrulline + H2O <=> Acetate + L-Citrulline (R09107, EC 3.5.1.16). Catalysed by acetylornithine deacetylase: ATSB10_16340.
7. L-Citrulline + L-Aspartate <=> N-(L-Arginino)succinate. ATP + L-Citrulline + L-Aspartate <=> AMP + Diphosphate + N-(L-Arginino)succinate (R01954, EC 6.3.4.5). Catalysed by argininosuccinate synthase: ATSB10_16360.
8. N-(L-Arginino)succinate <=> L-Arginine + Fumarate. N-(L-Arginino)succinate <=> Fumarate + L-Arginine (R01086, EC 4.3.2.1). Catalysed by argininosuccinate lyase: ATSB10_16300.

[Reaction sequence 21]
1. GTP <=> Formamidopyrimidine nucleoside triphosphate. Reaction R00428 (ATSB10_33440, ATSB10_16500), as in step 1 of reaction sequence 3.
2. Formamidopyrimidine nucleoside triphosphate <=> 2,5-Diaminopyrimidine nucleoside triphosphate. Reaction R05046 (ATSB10_33440, ATSB10_16500), as in step 2 of reaction sequence 3.
3. 2,5-Diaminopyrimidine nucleoside triphosphate <=> 2,5-Diamino-6-(5'-triphosphoryl-3',4'-trihydroxy-2'-oxopentyl)-amino-4-oxopyrimidine. Reaction R05048 (ATSB10_33440, ATSB10_16500), as in step 3 of reaction sequence 3.

Name of this pathway: Metabolic pathways - Dyella thiooxydans
KEGG pathway dtx01100
